One subsystem of Brevibacillus_laterosporus_GI-9_SEED_model (opencobra/COBRA.papers), a genome-scale metabolic model of Brevibacillus laterosporus: 5 reactions and 8 genes.
The model file names no subsystems; reactions are grouped by the subsystem or pathway that their identifiers have in BiGG, VMH, KEGG or MetaCyc, so a group may be only a fragment of its pathway.

1. 2-phenylacetamide amidohydrolase, EC 3.5.1.4
   H2O + H+ + 2-Phenylacetamide <-> NH3 + PACT  (cytosol_0)
   Genes: BLGI_RS15670

2. acetaldehyde:NAD+ oxidoreductase (CoA-acetylating), EC 1.2.1.10
   NAD + CoA + Acetaldehyde <-> NADH + Acetyl-CoA + H+  (cytosol_0)
   Genes: BLGI_RS03100 or BLGI_RS05205 or BLGI_RS03060 or BLGI_RS07420

3. (S)-3-hydroxyacyl-CoA:NAD+ oxidoreductase, EC 1.1.1.157, 1.1.1.35
   NAD + 4 H+ + (3S)-3-Hydroxyadipyl-CoA <-> NADH + 3-Oxoadipyl-CoA  (cytosol_0)
   Genes: BLGI_RS07190 and BLGI_RS07190

4. L-Phenylalanine:2-oxoglutarate aminotransferase, EC 2.6.1.1, 2.6.1.5, 2.6.1.57
   2-Oxoglutarate + L-Phenylalanine <-> L-Glutamate + Phenylpyruvate  (cytosol_0)
   Genes: BLGI_RS09280 and BLGI_RS09280

5. Phenylpyruvate:oxygen oxidoreductase (hydroxylating,decarboxylating), EC 1.13.11.27
   O2 + Phenylpyruvate -> CO2 + 2-Hydroxyphenylacetate  (cytosol_0)
   Genes: BLGI_RS11285

Subsystem: Phenylalanine metabolism